Alanine, aspartate and glutamate metabolism in Terriglobus roseus DSM 18391
Subsystem of KBase model GCF_000265425.1, a genome-scale metabolic model of Terriglobus roseus DSM 18391. It holds 14 reactions and 22 genes.
The model file names no subsystems; reactions are grouped by the subsystem or pathway that their identifiers have in BiGG, VMH, KEGG or MetaCyc, so a group may be only a fragment of its pathway.

reaction | equation | compartment | EC | gene rule | PMID
(S)-1-pyrroline-5-carboxylate:NAD+ oxidoreductase | 2 H2O + NAD + 1-Pyrroline-5-carboxylate <-> NADH + L-Glutamate + H+ | cytosol | 1.5.1.12 | TERRO_RS16665 | -
L-glutamine:D-fructose-6-phosphate isomerase (deaminating) | L-Glutamine + D-fructose-6-phosphate <-> L-Glutamate + D-Glucosamine phosphate | cytosol | 2.6.1.16 | TERRO_RS14065 and TERRO_RS19895 and TERRO_RS06070 | -
L-Glutamate:NAD+ oxidoreductase (deaminating) | H2O + NAD + L-Glutamate <-> NADH + NH3 + 2-Oxoglutarate + H+ | cytosol | 1.4.1.2, 1.4.1.3, 1.4.1.4 | TERRO_RS13685 | -
L-Glutamate:NADP+ oxidoreductase (deaminating) | H2O + NADP + L-Glutamate <-> NADPH + NH3 + 2-Oxoglutarate + H+ | cytosol | 1.4.1.3, 1.4.1.4 | TERRO_RS13685 | -
L-Aspartate:2-oxoglutarate aminotransferase | 2-Oxoglutarate + L-Aspartate <-> L-Glutamate + Oxaloacetate | cytosol | 2.6.1.1 | TERRO_RS00800 and TERRO_RS19000 and TERRO_RS18630 | -
L-Glutamate:ammonia ligase (ADP-forming) | ATP + NH3 + L-Glutamate -> ADP + Phosphate + L-Glutamine + H+ | cytosol | 6.3.1.2 | TERRO_RS08905 | -
L-aspartate:L-glutamine amido-ligase (AMP-forming) | H2O + ATP + L-Aspartate + L-Glutamine -> PPi + AMP + L-Glutamate + 2 H+ + L-Asparagine | cytosol | 6.3.5.4 | TERRO_RS09520 and TERRO_RS05450 | -
L-Glutamate:NADP+ oxidoreductase (transaminating) | NADP + 2 L-Glutamate <-> NADPH + 2-Oxoglutarate + L-Glutamine + H+ | cytosol | 1.4.1.13 | TERRO_RS08440 | -
L-Glutamine amidohydrolase | H2O + L-Glutamine -> NH3 + L-Glutamate | cytosol | 3.5.1.2, 3.5.1.38, 6.3.5.4 | (TERRO_RS11820 and TERRO_RS10050) or TERRO_RS07470 | -
L-Asparagine amidohydrolase | H2O + L-Asparagine -> NH3 + L-Aspartate | cytosol | 3.5.1.1, 3.5.1.38 | TERRO_RS18485 and TERRO_RS00920 | -
L-Citrulline:L-aspartate ligase (AMP-forming) | ATP + L-Aspartate + Citrulline <-> PPi + AMP + 2 H+ + L-Argininosuccinate | cytosol | 6.3.4.5 | TERRO_RS08410 | -
2-(Nomega-L-arginino)succinate arginine-lyase (fumarate-forming) | L-Argininosuccinate <-> L-Arginine + Fumarate | cytosol | 4.3.2.1 | TERRO_RS08405 and TERRO_RS20405 | -
Succinate-semialdehyde:NAD+ oxidoreductase | H2O + NAD + 4-Oxobutanoate -> NADH + Succinate + 2 H+ | cytosol | 1.2.1.16, 1.2.1.24 | TERRO_RS04200 | -
L-Alanine:NAD+ oxidoreductase (deaminating) | H2O + NAD + L-Alanine <-> NADH + NH3 + Pyruvate + H+ | cytosol | 1.4.1.1 | TERRO_RS16070 | -

Genes: TERRO_RS09520, TERRO_RS05450, TERRO_RS08405, TERRO_RS20405, TERRO_RS14065, TERRO_RS19895, TERRO_RS06070, TERRO_RS16665, TERRO_RS13685, TERRO_RS04200, TERRO_RS08905, TERRO_RS11820, TERRO_RS10050, TERRO_RS07470, TERRO_RS16070, TERRO_RS00800, TERRO_RS19000, TERRO_RS18630, TERRO_RS08410, TERRO_RS08440, TERRO_RS18485, TERRO_RS00920